Latilactobacillus_curvatus_ELA204023__testmultiplegenomes.RAST.fbamodel (TheMEMOLab/SalmonMicrobialGenomeAtlas_SMGA): Pyrimidine metabolism
Organism: Latilactobacillus curvatus
49 reactions and 28 genes.
The model file names no subsystems; reactions are grouped by the subsystem or pathway that their identifiers have in BiGG, VMH, KEGG or MetaCyc, so a group may be only a fragment of its pathway.

- ATP + CMP + H+ <=> ADP + CDP in the cytosol_0. ATP:CMP phosphotransferase (EC 2.7.4.14, 2.7.4.25), encoded by Latilactobacillus_curvatus_ELA204023__testmultiplegenomes.RAST.CDS.211.
- CDP + trdrd => H2O + dCDP + trdox in the cytosol_0. 2'-Deoxycytidine diphosphate:oxidized-thioredoxin 2'-oxidoreductase (EC 1.17.4.1), encoded by Latilactobacillus_curvatus_ELA204023__testmultiplegenomes.RAST.CDS.968 and Latilactobacillus_curvatus_ELA204023__testmultiplegenomes.RAST.CDS.286 and Latilactobacillus_curvatus_ELA204023__testmultiplegenomes.RAST.CDS.287.
- ATP + H+ + dCMP <=> ADP + dCDP in the cytosol_0. ATP dCMP phosphotransferase (EC 2.7.4.14, 2.7.4.25), encoded by Latilactobacillus_curvatus_ELA204023__testmultiplegenomes.RAST.CDS.211.
- dCTP + Cytidine <=> CMP + H+ + dCDP in the cytosol_0. dCTP:cytidine 5'-phosphotransferase (EC 2.7.1.48), encoded by Latilactobacillus_curvatus_ELA204023__testmultiplegenomes.RAST.CDS.61.
- Uridine + dCTP <=> H+ + UMP + dCDP in the cytosol_0. dCTP:uridine 5'-phosphotransferase (EC 2.7.1.48), encoded by Latilactobacillus_curvatus_ELA204023__testmultiplegenomes.RAST.CDS.61.
- dATP + Uridine <=> H+ + UMP + dADP in the cytosol_0. dATP:uridine 5'-phosphotransferase (EC 2.7.1.48), encoded by Latilactobacillus_curvatus_ELA204023__testmultiplegenomes.RAST.CDS.61.
- dGTP + Uridine <=> H+ + UMP + dGDP in the cytosol_0. dGTP:uridine 5'-phosphotransferase (EC 2.7.1.48), encoded by Latilactobacillus_curvatus_ELA204023__testmultiplegenomes.RAST.CDS.61.
- ATP + H+ + UMP <=> ADP + UDP in the cytosol_0. ATP UMP phosphotransferase (EC 2.7.4.14, 2.7.4.22, 2.7.4.4), encoded by Latilactobacillus_curvatus_ELA204023__testmultiplegenomes.RAST.CDS.1208.
- Uridine + dUTP <=> H+ + UMP + dUDP in the cytosol_0. dUTP:uridine 5'-phosphotransferase (EC 2.7.1.48), encoded by Latilactobacillus_curvatus_ELA204023__testmultiplegenomes.RAST.CDS.61.
- ITP + Uridine <=> H+ + IDP + UMP in the cytosol_0. ITP:uridine 5'-phosphotransferase (EC 2.7.1.48), encoded by Latilactobacillus_curvatus_ELA204023__testmultiplegenomes.RAST.CDS.61.
- ITP + Cytidine <=> CMP + H+ + IDP in the cytosol_0. ITP:cytidine 5'-phosphotransferase (EC 2.7.1.48), encoded by Latilactobacillus_curvatus_ELA204023__testmultiplegenomes.RAST.CDS.61.
- dUTP + Cytidine <=> CMP + H+ + dUDP in the cytosol_0. dUTP:cytidine 5'-phosphotransferase (EC 2.7.1.48), encoded by Latilactobacillus_curvatus_ELA204023__testmultiplegenomes.RAST.CDS.61.
- ATP + H+ + dUMP <=> ADP + dUDP in the cytosol_0. ATP dUMP phosphotransferase (EC 2.7.4.4, 2.7.4.9), encoded by Latilactobacillus_curvatus_ELA204023__testmultiplegenomes.RAST.CDS.622.
- dGTP + Cytidine <=> CMP + H+ + dGDP in the cytosol_0. dGTP:cytidine 5'-phosphotransferase (EC 2.7.1.48), encoded by Latilactobacillus_curvatus_ELA204023__testmultiplegenomes.RAST.CDS.61.
- dATP + Cytidine <=> CMP + H+ + dADP in the cytosol_0. dATP:cytidine 5'-phosphotransferase (EC 2.7.1.48), encoded by Latilactobacillus_curvatus_ELA204023__testmultiplegenomes.RAST.CDS.61.
- NADPH + H+ + trdox <=> NADP + trdrd in the cytosol_0. NADPH oxidized thioredoxin oxidoreductase (EC 1.6.4.5, 1.8.1.9), encoded by Latilactobacillus_curvatus_ELA204023__testmultiplegenomes.RAST.CDS.1592 or Latilactobacillus_curvatus_ELA204023__testmultiplegenomes.RAST.CDS.354.
- CTP + trdrd => H2O + dCTP + trdox in the cytosol_0. 2 Deoxyuridine 5 triphosphate oxydized thioredoxin 2 oxidoreductase (EC 1.17.4.2), encoded by Latilactobacillus_curvatus_ELA204023__testmultiplegenomes.RAST.CDS.145.
- UTP + trdrd => H2O + dUTP + trdox in the cytosol_0. 2 Deoxyuridine 5 triphosphate oxydized thioredoxin 2 oxidoreductase (EC 1.17.4.2), encoded by Latilactobacillus_curvatus_ELA204023__testmultiplegenomes.RAST.CDS.145.
- H2O + dUTP => PPi + 2 H+ + dUMP in the cytosol_0. dUTP nucleotidohydrolase (EC 3.6.1.19, 3.6.1.23), encoded by Latilactobacillus_curvatus_ELA204023__testmultiplegenomes.RAST.CDS.429.
- 5-10-Methylenetetrahydrofolate + dUMP => dTMP + Dihydrofolate in the cytosol_0. 5,10-Methylenetetrahydrofolate:dUMP C-methyltransferase (EC 2.1.1.45), encoded by Latilactobacillus_curvatus_ELA204023__testmultiplegenomes.RAST.CDS.225.
- ATP + H+ + dTMP <=> ADP + dTDP in the cytosol_0. ATP:dTMP phosphotransferase (EC 2.7.4.12, 2.7.4.13, 2.7.4.9), encoded by Latilactobacillus_curvatus_ELA204023__testmultiplegenomes.RAST.CDS.622.
- ATP + dTDP => ADP + TTP in the cytosol_0. ATP dTDP phosphotransferase (EC 2.7.4.6), encoded by unknown gene.
- Uridine + TTP => H+ + UMP + dTDP in the cytosol_0. dTTP:uridine 5'-phosphotransferase (EC 2.7.1.48), encoded by Latilactobacillus_curvatus_ELA204023__testmultiplegenomes.RAST.CDS.61.
- TTP + Cytidine => CMP + H+ + dTDP in the cytosol_0. dTTP:cytidine 5'-phosphotransferase (EC 2.7.1.48), encoded by Latilactobacillus_curvatus_ELA204023__testmultiplegenomes.RAST.CDS.61.
- UDP + trdrd => H2O + dUDP + trdox in the cytosol_0. 2 Deoxyuridine 5 diphosphate oxidized thioredoxin 2 oxidoreductase (EC 1.17.4.1), encoded by Latilactobacillus_curvatus_ELA204023__testmultiplegenomes.RAST.CDS.968 and Latilactobacillus_curvatus_ELA204023__testmultiplegenomes.RAST.CDS.287 and Latilactobacillus_curvatus_ELA204023__testmultiplegenomes.RAST.CDS.286.
- H2O + dCMP => Phosphate + Deoxycytidine in the cytosol_0. 2'-Deoxycytidine 5'-monophosphate phosphohydrolase (EC 3.1.3.-, 3.1.3.5), encoded by Latilactobacillus_curvatus_ELA204023__testmultiplegenomes.RAST.CDS.356.
- H2O + H+ + dCMP => NH3 + dUMP in the cytosol_0. dCMP aminohydrolase (EC 3.5.4.12), encoded by Latilactobacillus_curvatus_ELA204023__testmultiplegenomes.RAST.CDS.818.
- H2O + S-Dihydroorotate <=> H+ + N-Carbamoyl-L-aspartate in the cytosol_0. (S)-Dihydroorotate amidohydrolase (EC 3.5.2.3), encoded by Latilactobacillus_curvatus_ELA204023__testmultiplegenomes.RAST.CDS.274.
- GTP + Cytidine => GDP + CMP + H+ in the cytosol_0. GTP:cytidine 5'-phosphotransferase (EC 2.7.1.-, 2.7.1.48), encoded by Latilactobacillus_curvatus_ELA204023__testmultiplegenomes.RAST.CDS.61.
- ATP + Deoxyuridine => ADP + H+ + dUMP in the cytosol_0. ATP:deoxyuridine 5'-phosphotransferase (EC 2.7.1.21), encoded by Latilactobacillus_curvatus_ELA204023__testmultiplegenomes.RAST.CDS.514.
- H2O + Uridine <=> Uracil + D-Ribose in the cytosol_0. Uridine ribohydrolase (EC 3.2.2.3, 3.2.2.8), encoded by Latilactobacillus_curvatus_ELA204023__testmultiplegenomes.RAST.CDS.1108.
- Uracil + PRPP => PPi + H+ + UMP in the cytosol_0. UMP diphosphate phospho alpha D ribosyltransferase (EC 2.4.2.9), encoded by Latilactobacillus_curvatus_ELA204023__testmultiplegenomes.RAST.CDS.277 and Latilactobacillus_curvatus_ELA204023__testmultiplegenomes.RAST.CDS.519.
- H2O + Cytidine <=> D-Ribose + Cytosine in the cytosol_0. Cytidine ribohydrolase (EC 3.2.2.3, 3.2.2.8), encoded by Latilactobacillus_curvatus_ELA204023__testmultiplegenomes.RAST.CDS.1108.
- H2O + H+ + Cytosine => NH3 + Uracil in the cytosol_0. Cytosine aminohydrolase (EC 3.5.4.1), encoded by Latilactobacillus_curvatus_ELA204023__testmultiplegenomes.RAST.CDS.1347.
- H2O + H+ + 5-Methylcytosine => NH3 + Thymine in the cytosol_0. 5-Methylcytosine aminohydrolase (EC 3.5.4.1), encoded by Latilactobacillus_curvatus_ELA204023__testmultiplegenomes.RAST.CDS.1347.
- H2O + 2 ATP + L-Glutamine + H2CO3 => 2 ADP + Phosphate + L-Glutamate + 2 H+ + Carbamoylphosphate in the cytosol_0. hydrogen carbonate L glutamine amido ligase ADP forming carbamate phosphorylating (EC 6.3.5.5), encoded by Latilactobacillus_curvatus_ELA204023__testmultiplegenomes.RAST.CDS.273 and Latilactobacillus_curvatus_ELA204023__testmultiplegenomes.RAST.CDS.272.
- L-Aspartate + Carbamoylphosphate => Phosphate + H+ + N-Carbamoyl-L-aspartate in the cytosol_0. Carbamoyl-phosphate:L-aspartate carbamoyltransferase (EC 2.1.3.2), encoded by Latilactobacillus_curvatus_ELA204023__testmultiplegenomes.RAST.CDS.275.
- ATP + Cytidine => ADP + CMP + H+ in the cytosol_0. ATP:cytidine 5'-phosphotransferase (EC 2.7.1.-, 2.7.1.213, 2.7.1.48), encoded by Latilactobacillus_curvatus_ELA204023__testmultiplegenomes.RAST.CDS.61.
- NAD + S-Dihydroorotate <=> NADH + H+ + Orotate in the cytosol_0. S dihydroorotate NAD plus oxidoreductase (EC 1.3.1.14, 1.3.3.2), encoded by Latilactobacillus_curvatus_ELA204023__testmultiplegenomes.RAST.CDS.271 or Latilactobacillus_curvatus_ELA204023__testmultiplegenomes.RAST.CDS.270.
- PRPP + Orotate => PPi + H+ + Orotidylic acid in the cytosol_0. Orotidine 5 phosphate diphosphate phospho alpha D ribosyl transferase (EC 2.4.2.10), encoded by Latilactobacillus_curvatus_ELA204023__testmultiplegenomes.RAST.CDS.268.
- H+ + Orotidylic acid => CO2 + UMP in the cytosol_0. orotidine 5 phosphate carboxy lyase UMP forming (EC 4.1.1.23), encoded by Latilactobacillus_curvatus_ELA204023__testmultiplegenomes.RAST.CDS.269.
- ATP + Thymidine => ADP + H+ + dTMP in the cytosol_0. ATP:thymidine 5'-phosphotransferase (EC 2.7.1.21), encoded by Latilactobacillus_curvatus_ELA204023__testmultiplegenomes.RAST.CDS.514.
- GTP + Uridine => GDP + H+ + UMP in the cytosol_0. GTP:uridine 5'-phosphotransferase (EC 2.7.1.48), encoded by Latilactobacillus_curvatus_ELA204023__testmultiplegenomes.RAST.CDS.61.
- ATP + Uridine => ADP + H+ + UMP in the cytosol_0. ATP:uridine 5'-phosphotransferase (EC 2.7.1.48), encoded by Latilactobacillus_curvatus_ELA204023__testmultiplegenomes.RAST.CDS.61.
- UDP + ATP => ADP + UTP in the cytosol_0. ATP UDP phosphotransferase (EC 2.7.4.6), encoded by unknown gene.
- UTP + Uridine => UDP + H+ + UMP in the cytosol_0. UTP:uridine 5'-phosphotransferase (EC 2.7.1.48), encoded by Latilactobacillus_curvatus_ELA204023__testmultiplegenomes.RAST.CDS.61.
- H2O + ATP + L-Glutamine + UTP => ADP + Phosphate + L-Glutamate + CTP + 2 H+ in the cytosol_0. UTP L glutamine amido ligase ADP forming (EC 6.3.4.2), encoded by Latilactobacillus_curvatus_ELA204023__testmultiplegenomes.RAST.CDS.1397.
- ATP + NH3 + UTP => ADP + Phosphate + CTP + 2 H+ in the cytosol_0. UTP:ammonia ligase(ADP-forming) (EC 6.3.4.2), encoded by Latilactobacillus_curvatus_ELA204023__testmultiplegenomes.RAST.CDS.1397.
- UTP + Cytidine => UDP + CMP + H+ in the cytosol_0. UTP:cytidine 5'-phosphotransferase (EC 2.7.1.48), encoded by Latilactobacillus_curvatus_ELA204023__testmultiplegenomes.RAST.CDS.61.

Genes: Latilactobacillus_curvatus_ELA204023__testmultiplegenomes.RAST.CDS.211, Latilactobacillus_curvatus_ELA204023__testmultiplegenomes.RAST.CDS.61, Latilactobacillus_curvatus_ELA204023__testmultiplegenomes.RAST.CDS.356, Latilactobacillus_curvatus_ELA204023__testmultiplegenomes.RAST.CDS.145, Latilactobacillus_curvatus_ELA204023__testmultiplegenomes.RAST.CDS.269, Latilactobacillus_curvatus_ELA204023__testmultiplegenomes.RAST.CDS.1347, Latilactobacillus_curvatus_ELA204023__testmultiplegenomes.RAST.CDS.818, Latilactobacillus_curvatus_ELA204023__testmultiplegenomes.RAST.CDS.268, Latilactobacillus_curvatus_ELA204023__testmultiplegenomes.RAST.CDS.274, Latilactobacillus_curvatus_ELA204023__testmultiplegenomes.RAST.CDS.514, Latilactobacillus_curvatus_ELA204023__testmultiplegenomes.RAST.CDS.277, Latilactobacillus_curvatus_ELA204023__testmultiplegenomes.RAST.CDS.519, Latilactobacillus_curvatus_ELA204023__testmultiplegenomes.RAST.CDS.1108, Latilactobacillus_curvatus_ELA204023__testmultiplegenomes.RAST.CDS.1397, Latilactobacillus_curvatus_ELA204023__testmultiplegenomes.RAST.CDS.275, Latilactobacillus_curvatus_ELA204023__testmultiplegenomes.RAST.CDS.273, Latilactobacillus_curvatus_ELA204023__testmultiplegenomes.RAST.CDS.272, Latilactobacillus_curvatus_ELA204023__testmultiplegenomes.RAST.CDS.271, Latilactobacillus_curvatus_ELA204023__testmultiplegenomes.RAST.CDS.270, Latilactobacillus_curvatus_ELA204023__testmultiplegenomes.RAST.CDS.622, Latilactobacillus_curvatus_ELA204023__testmultiplegenomes.RAST.CDS.968, Latilactobacillus_curvatus_ELA204023__testmultiplegenomes.RAST.CDS.286, Latilactobacillus_curvatus_ELA204023__testmultiplegenomes.RAST.CDS.287, Latilactobacillus_curvatus_ELA204023__testmultiplegenomes.RAST.CDS.1208, Latilactobacillus_curvatus_ELA204023__testmultiplegenomes.RAST.CDS.429, Latilactobacillus_curvatus_ELA204023__testmultiplegenomes.RAST.CDS.1592, Latilactobacillus_curvatus_ELA204023__testmultiplegenomes.RAST.CDS.354, Latilactobacillus_curvatus_ELA204023__testmultiplegenomes.RAST.CDS.225